SRR9222047.asm1 (Gibbons-Lab/2021_microbiome_course_data): Sterol Biosynthesis
Organism: an organism or community that the file does not name
7 reactions and 4 genes.
The model file names no subsystems; reactions are grouped by the subsystem or pathway that their identifiers have in BiGG, VMH, KEGG or MetaCyc, so a group may be only a fragment of its pathway.

1. Hydroxymethylglutaryl CoA reductase, EC 1.1.1.34
   CoA + R Mevalonate + 2 NADP+ <=> 2 H+ + Hydroxymethylglutaryl CoA + 2 NADPH  (cytosol)
   Genes: k141_35_205

2. Mevalonate kinase  atp, EC 2.7.1.36
   ATP + R Mevalonate => R 5 Phosphomevalonate + ADP + H+  (cytosol)
   Genes: k141_35_184

3. Phosphomevalonate kinase, EC 2.7.4.2
   R 5 Phosphomevalonate + ATP => R 5 Diphosphomevalonate + ADP  (cytosol)
   Genes: k141_35_186

4. Diphosphomevalonate decarboxylase, EC 4.1.1.33
   R 5 Diphosphomevalonate + ATP => ADP + CO2 + Isopentenyl diphosphate + Phosphate  (cytosol)
   Genes: k141_35_185

5. Mevalonate kinase  ctp, EC 2.7.1.36
   CTP + R Mevalonate => R 5 Phosphomevalonate + CDP + H+  (cytosol)
   Genes: k141_35_184

6. Mevalonate kinase  gtp, EC 2.7.1.36
   GTP + R Mevalonate => R 5 Phosphomevalonate + GDP + H+  (cytosol)
   Genes: k141_35_184

7. Mevalonate kinase  utp, EC 2.7.1.36
   R Mevalonate + UTP => R 5 Phosphomevalonate + H+ + UDP  (cytosol)
   Genes: k141_35_184